# Metabolic pathways - Thiocapsa sp. M50B4 (part 1 of 7)
KEGG pathway thim01100
Organism: Thiocapsa sp. M50B4 (Prokaryotes > Bacteria > other Gammaproteobacteria > Thiocapsa)
The steps and any description are KEGG's general ones. This genome's genes are matched to them by orthology.
Class: Pathway map

[Fatty acid biosynthesis, elongation (module M00083, complete in this genome)]
(1) Acetyl-[acyl-carrier protein] + Malonyl-[acyl-carrier protein] <=> Acetoacetyl-[acp]. Acetyl-[acyl-carrier protein] + Malonyl-[acyl-carrier protein] <=> Acetoacetyl-[acp] + CO2 + Acyl-carrier protein (R04355, EC 2.3.1.179, 2.3.1.41). Catalysed by 3-oxoacyl-[acyl-carrier-protein] synthase I: KFB96_13585; 3-oxoacyl-[acyl-carrier-protein] synthase II: fabF (KFB96_02325), KFB96_19475.
(2) Acetoacetyl-[acp] <=> (3R)-3-Hydroxybutanoyl-[acyl-carrier protein]. (3R)-3-Hydroxybutanoyl-[acyl-carrier protein] + NADP+ <=> Acetoacetyl-[acp] + NADPH + H+ (R04533, EC 1.1.1.100). Catalysed by 3-oxoacyl-[acyl-carrier protein] reductase: fabG (KFB96_02315), KFB96_13600, KFB96_14080.
(3) (3R)-3-Hydroxybutanoyl-[acyl-carrier protein] <=> But-2-enoyl-[acyl-carrier protein]. (3R)-3-Hydroxybutanoyl-[acyl-carrier protein] <=> But-2-enoyl-[acyl-carrier protein] + H2O (R04428, EC 4.2.1.59). Catalysed by 3-hydroxyacyl-[acyl-carrier protein] dehydratase / trans-2-decenoyl-[acyl-carrier protein] isomerase: fabA (KFB96_02695); 3-hydroxyacyl-[acyl-carrier-protein] dehydratase: fabZ (KFB96_05200), KFB96_13565, fabZ (KFB96_19485).
(4) But-2-enoyl-[acyl-carrier protein] <=> Butyryl-[acp]. Butyryl-[acp] + NAD+ <=> But-2-enoyl-[acyl-carrier protein] + NADH + H+ (R04429, EC 1.3.1.9). Catalysed by enoyl-[acyl-carrier protein] reductase I: KFB96_23565. Alternatively: Butyryl-[acp] + NADP+ <=> But-2-enoyl-[acyl-carrier protein] + NADPH + H+ (R04430, EC 1.3.1.10). Catalysed by enoyl-[acyl-carrier protein] reductase I: KFB96_23565.
(5) Butyryl-[acp] + Malonyl-[acyl-carrier protein] <=> 3-Oxohexanoyl-[acp]. Butyryl-[acp] + Malonyl-[acyl-carrier protein] <=> 3-Oxohexanoyl-[acp] + CO2 + Acyl-carrier protein (R04952, EC 2.3.1.179, 2.3.1.41). Catalysed by 3-oxoacyl-[acyl-carrier-protein] synthase I: KFB96_13585; 3-oxoacyl-[acyl-carrier-protein] synthase II: fabF, KFB96_19475.
(6) 3-Oxohexanoyl-[acp] <=> (3R)-3-Hydroxyhexanoyl-[acyl-carrier protein]. (3R)-3-Hydroxyhexanoyl-[acyl-carrier protein] + NADP+ <=> 3-Oxohexanoyl-[acp] + NADPH + H+ (R04953, EC 1.1.1.100). Catalysed by 3-oxoacyl-[acyl-carrier protein] reductase: fabG, KFB96_13600, KFB96_14080.
(7) (3R)-3-Hydroxyhexanoyl-[acyl-carrier protein] <=> trans-Hex-2-enoyl-[acp]. (3R)-3-Hydroxyhexanoyl-[acyl-carrier protein] <=> trans-Hex-2-enoyl-[acp] + H2O (R04954, EC 4.2.1.59). Catalysed by 3-hydroxyacyl-[acyl-carrier protein] dehydratase / trans-2-decenoyl-[acyl-carrier protein] isomerase: fabA; 3-hydroxyacyl-[acyl-carrier-protein] dehydratase: fabZ, KFB96_13565.
(8) trans-Hex-2-enoyl-[acp] <=> Hexanoyl-[acp]. Hexanoyl-[acp] + NAD+ <=> trans-Hex-2-enoyl-[acp] + NADH + H+ (R04955, EC 1.3.1.9). Catalysed by enoyl-[acyl-carrier protein] reductase I: KFB96_23565. Alternatively: Hexanoyl-[acp] + NADP+ <=> trans-Hex-2-enoyl-[acp] + NADPH + H+ (R04956, EC 1.3.1.10). Catalysed by enoyl-[acyl-carrier protein] reductase I: KFB96_23565.
(9) Hexanoyl-[acp] + Malonyl-[acyl-carrier protein] <=> 3-Oxooctanoyl-[acp]. Hexanoyl-[acp] + Malonyl-[acyl-carrier protein] <=> 3-Oxooctanoyl-[acp] + CO2 + Acyl-carrier protein (R04957, EC 2.3.1.179, 2.3.1.41). Catalysed by 3-oxoacyl-[acyl-carrier-protein] synthase I: KFB96_13585; 3-oxoacyl-[acyl-carrier-protein] synthase II: fabF, KFB96_19475.
(10) 3-Oxooctanoyl-[acp] <=> (3R)-3-Hydroxyoctanoyl-[acyl-carrier protein]. (3R)-3-Hydroxyoctanoyl-[acyl-carrier protein] + NADP+ <=> 3-Oxooctanoyl-[acp] + NADPH + H+ (R04536, EC 1.1.1.100). Catalysed by 3-oxoacyl-[acyl-carrier protein] reductase: fabG, KFB96_13600, KFB96_14080.
(11) (3R)-3-Hydroxyoctanoyl-[acyl-carrier protein] <=> trans-Oct-2-enoyl-[acp]. (3R)-3-Hydroxyoctanoyl-[acyl-carrier protein] <=> trans-Oct-2-enoyl-[acp] + H2O (R04537, EC 4.2.1.59). Catalysed by 3-hydroxyacyl-[acyl-carrier protein] dehydratase / trans-2-decenoyl-[acyl-carrier protein] isomerase: fabA; 3-hydroxyacyl-[acyl-carrier-protein] dehydratase: fabZ, KFB96_13565.
(12) trans-Oct-2-enoyl-[acp] <=> Octanoyl-[acp]. Octanoyl-[acp] + NAD+ <=> trans-Oct-2-enoyl-[acp] + NADH + H+ (R04958, EC 1.3.1.9). Catalysed by enoyl-[acyl-carrier protein] reductase I: KFB96_23565. Alternatively: Octanoyl-[acp] + NADP+ <=> trans-Oct-2-enoyl-[acp] + NADPH + H+ (R04959, EC 1.3.1.10). Catalysed by enoyl-[acyl-carrier protein] reductase I: KFB96_23565.
(13) Octanoyl-[acp] + Malonyl-[acyl-carrier protein] <=> 3-Oxodecanoyl-[acp]. Octanoyl-[acp] + Malonyl-[acyl-carrier protein] <=> 3-Oxodecanoyl-[acp] + CO2 + Acyl-carrier protein (R04960, EC 2.3.1.179, 2.3.1.41). Catalysed by 3-oxoacyl-[acyl-carrier-protein] synthase I: KFB96_13585; 3-oxoacyl-[acyl-carrier-protein] synthase II: fabF, KFB96_19475.
(14) 3-Oxodecanoyl-[acp] <=> (3R)-3-Hydroxydecanoyl-[acyl-carrier protein]. (3R)-3-Hydroxydecanoyl-[acyl-carrier protein] + NADP+ <=> 3-Oxodecanoyl-[acp] + NADPH (R04534, EC 1.1.1.100). Catalysed by 3-oxoacyl-[acyl-carrier protein] reductase: fabG, KFB96_13600, KFB96_14080.
(15) (3R)-3-Hydroxydecanoyl-[acyl-carrier protein] <=> trans-Dec-2-enoyl-[acp]. (3R)-3-Hydroxydecanoyl-[acyl-carrier protein] <=> trans-Dec-2-enoyl-[acp] + H2O (R04535, EC 4.2.1.59). Catalysed by 3-hydroxyacyl-[acyl-carrier protein] dehydratase / trans-2-decenoyl-[acyl-carrier protein] isomerase: fabA; 3-hydroxyacyl-[acyl-carrier-protein] dehydratase: fabZ, KFB96_13565.
(16) trans-Dec-2-enoyl-[acp] <=> Decanoyl-[acp]. Decanoyl-[acp] + NAD+ <=> trans-Dec-2-enoyl-[acp] + NADH + H+ (R04961, EC 1.3.1.9). Catalysed by enoyl-[acyl-carrier protein] reductase I: KFB96_23565. Alternatively: Decanoyl-[acp] + NADP+ <=> trans-Dec-2-enoyl-[acp] + NADPH + H+ (R04962, EC 1.3.1.10). Catalysed by enoyl-[acyl-carrier protein] reductase I: KFB96_23565.
(17) Decanoyl-[acp] + Malonyl-[acyl-carrier protein] <=> 3-Oxododecanoyl-[acp]. Decanoyl-[acp] + Malonyl-[acyl-carrier protein] <=> 3-Oxododecanoyl-[acp] + CO2 + Acyl-carrier protein (R04963, EC 2.3.1.179, 2.3.1.41). Catalysed by 3-oxoacyl-[acyl-carrier-protein] synthase I: KFB96_13585; 3-oxoacyl-[acyl-carrier-protein] synthase II: fabF, KFB96_19475.
(18) 3-Oxododecanoyl-[acp] <=> (3R)-3-Hydroxydodecanoyl-[acyl-carrier protein]. (3R)-3-Hydroxydodecanoyl-[acyl-carrier protein] + NADP+ <=> 3-Oxododecanoyl-[acp] + NADPH + H+ (R04964, EC 1.1.1.100). Catalysed by 3-oxoacyl-[acyl-carrier protein] reductase: fabG, KFB96_13600, KFB96_14080.
(19) (3R)-3-Hydroxydodecanoyl-[acyl-carrier protein] <=> trans-Dodec-2-enoyl-[acp]. (3R)-3-Hydroxydodecanoyl-[acyl-carrier protein] <=> trans-Dodec-2-enoyl-[acp] + H2O (R04965, EC 4.2.1.59). Catalysed by 3-hydroxyacyl-[acyl-carrier protein] dehydratase / trans-2-decenoyl-[acyl-carrier protein] isomerase: fabA; 3-hydroxyacyl-[acyl-carrier-protein] dehydratase: fabZ, KFB96_13565.
(20) trans-Dodec-2-enoyl-[acp] <=> Dodecanoyl-[acyl-carrier protein]. Dodecanoyl-[acyl-carrier protein] + NAD+ <=> trans-Dodec-2-enoyl-[acp] + NADH + H+ (R04724, EC 1.3.1.9). Catalysed by enoyl-[acyl-carrier protein] reductase I: KFB96_23565. Alternatively: Dodecanoyl-[acyl-carrier protein] + NADP+ <=> trans-Dodec-2-enoyl-[acp] + NADPH + H+ (R04725, EC 1.3.1.10). Catalysed by enoyl-[acyl-carrier protein] reductase I: KFB96_23565.
(21) Dodecanoyl-[acyl-carrier protein] + Malonyl-[acyl-carrier protein] <=> 3-Oxotetradecanoyl-[acp]. Dodecanoyl-[acyl-carrier protein] + Malonyl-[acyl-carrier protein] <=> 3-Oxotetradecanoyl-[acp] + CO2 + Acyl-carrier protein (R04726, EC 2.3.1.179, 2.3.1.41). Catalysed by 3-oxoacyl-[acyl-carrier-protein] synthase I: KFB96_13585; 3-oxoacyl-[acyl-carrier-protein] synthase II: fabF, KFB96_19475.
(22) 3-Oxotetradecanoyl-[acp] <=> (3R)-3-Hydroxytetradecanoyl-[acyl-carrier protein]. (3R)-3-Hydroxytetradecanoyl-[acyl-carrier protein] + NADP+ <=> 3-Oxotetradecanoyl-[acp] + NADPH + H+ (R04566, EC 1.1.1.100). Catalysed by 3-oxoacyl-[acyl-carrier protein] reductase: fabG, KFB96_13600, KFB96_14080.
(23) (3R)-3-Hydroxytetradecanoyl-[acyl-carrier protein] <=> trans-Tetradec-2-enoyl-[acp]. (3R)-3-Hydroxytetradecanoyl-[acyl-carrier protein] <=> trans-Tetradec-2-enoyl-[acp] + H2O (R04568, EC 4.2.1.59). Catalysed by 3-hydroxyacyl-[acyl-carrier protein] dehydratase / trans-2-decenoyl-[acyl-carrier protein] isomerase: fabA; 3-hydroxyacyl-[acyl-carrier-protein] dehydratase: fabZ, KFB96_13565.
(24) trans-Tetradec-2-enoyl-[acp] <=> Tetradecanoyl-[acp]. Tetradecanoyl-[acp] + NAD+ <=> trans-Tetradec-2-enoyl-[acp] + NADH + H+ (R04966, EC 1.3.1.9). Catalysed by enoyl-[acyl-carrier protein] reductase I: KFB96_23565. Alternatively: Tetradecanoyl-[acp] + NADP+ <=> trans-Tetradec-2-enoyl-[acp] + NADPH + H+ (R04967, EC 1.3.1.10). Catalysed by enoyl-[acyl-carrier protein] reductase I: KFB96_23565.
(25) Tetradecanoyl-[acp] + Malonyl-[acyl-carrier protein] <=> 3-Oxohexadecanoyl-[acp]. Tetradecanoyl-[acp] + Malonyl-[acyl-carrier protein] <=> 3-Oxohexadecanoyl-[acp] + CO2 + Acyl-carrier protein (R04968, EC 2.3.1.179, 2.3.1.41). Catalysed by 3-oxoacyl-[acyl-carrier-protein] synthase I: KFB96_13585; 3-oxoacyl-[acyl-carrier-protein] synthase II: fabF, KFB96_19475.
(26) 3-Oxohexadecanoyl-[acp] <=> (3R)-3-Hydroxypalmitoyl-[acyl-carrier protein]. (3R)-3-Hydroxypalmitoyl-[acyl-carrier protein] + NADP+ <=> 3-Oxohexadecanoyl-[acp] + NADPH + H+ (R04543, EC 1.1.1.100). Catalysed by 3-oxoacyl-[acyl-carrier protein] reductase: fabG, KFB96_13600, KFB96_14080.
(27) (3R)-3-Hydroxypalmitoyl-[acyl-carrier protein] <=> trans-Hexadec-2-enoyl-[acp]. (3R)-3-Hydroxypalmitoyl-[acyl-carrier protein] <=> trans-Hexadec-2-enoyl-[acp] + H2O (R04544, EC 4.2.1.59). Catalysed by 3-hydroxyacyl-[acyl-carrier protein] dehydratase / trans-2-decenoyl-[acyl-carrier protein] isomerase: fabA; 3-hydroxyacyl-[acyl-carrier-protein] dehydratase: fabZ, KFB96_13565.
(28) trans-Hexadec-2-enoyl-[acp] <=> Hexadecanoyl-[acp]. Hexadecanoyl-[acp] + NAD+ <=> trans-Hexadec-2-enoyl-[acp] + NADH + H+ (R04969, EC 1.3.1.9). Catalysed by enoyl-[acyl-carrier protein] reductase I: KFB96_23565. Alternatively: Hexadecanoyl-[acp] + NADP+ <=> trans-Hexadec-2-enoyl-[acp] + NADPH + H+ (R04970, EC 1.3.1.10). Catalysed by enoyl-[acyl-carrier protein] reductase I: KFB96_23565.

[Tetrahydrofolate biosynthesis, GTP => THF (module M00126, complete in this genome)]
(1) GTP <=> Formamidopyrimidine nucleoside triphosphate. GTP + H2O <=> Formamidopyrimidine nucleoside triphosphate (R00428, EC 3.5.4.16). Catalysed by GTP cyclohydrolase IA: folE (KFB96_01205); GTP cyclohydrolase IB: KFB96_25290.
(2) Formamidopyrimidine nucleoside triphosphate <=> 2,5-Diaminopyrimidine nucleoside triphosphate. Formamidopyrimidine nucleoside triphosphate + H2O <=> 2,5-Diaminopyrimidine nucleoside triphosphate + Formate (R05046, EC 3.5.4.16). Catalysed by GTP cyclohydrolase IA: folE; GTP cyclohydrolase IB: KFB96_25290.
(3) 2,5-Diaminopyrimidine nucleoside triphosphate <=> 2,5-Diamino-6-(5'-triphosphoryl-3',4'-trihydroxy-2'-oxopentyl)-amino-4-oxopyrimidine (R05048, EC 3.5.4.16). Catalysed by GTP cyclohydrolase IA: folE; GTP cyclohydrolase IB: KFB96_25290.
(4) 2,5-Diamino-6-(5'-triphosphoryl-3',4'-trihydroxy-2'-oxopentyl)-amino-4-oxopyrimidine <=> 7,8-Dihydroneopterin 3'-triphosphate. 7,8-Dihydroneopterin 3'-triphosphate + H2O <=> 2,5-Diamino-6-(5'-triphosphoryl-3',4'-trihydroxy-2'-oxopentyl)-amino-4-oxopyrimidine (R04639, EC 3.5.4.16). Catalysed by GTP cyclohydrolase IA: folE; GTP cyclohydrolase IB: KFB96_25290.
(5) 7,8-Dihydroneopterin 3'-triphosphate <=> Dihydroneopterin phosphate. 7,8-Dihydroneopterin 3'-triphosphate + H2O <=> Dihydroneopterin phosphate + Diphosphate (R04638, EC 3.6.1.67). Catalysed by dihydroneopterin triphosphate diphosphatase: nudB (KFB96_12810).
(6) Dihydroneopterin phosphate <=> 7,8-Dihydroneopterin. Reaction R04621. No gene is listed for this step.
* Alternative to steps 5-6: 7,8-Dihydroneopterin 3'-triphosphate <=> 7,8-Dihydroneopterin. 7,8-Dihydroneopterin 3'-triphosphate + 3 H2O <=> 7,8-Dihydroneopterin + 3 Orthophosphate (R04620, EC 3.1.3.1). Catalysed by alkaline phosphatase: KFB96_13990; alkaline phosphatase D: family.
(7) 7,8-Dihydroneopterin <=> 6-(Hydroxymethyl)-7,8-dihydropterin. 7,8-Dihydroneopterin <=> Glycolaldehyde + 6-(Hydroxymethyl)-7,8-dihydropterin (R03504, EC 4.1.2.25). Catalysed by 7,8-dihydroneopterin aldolase/epimerase/oxygenase: folB (KFB96_07945).
(8) 6-(Hydroxymethyl)-7,8-dihydropterin <=> 6-Hydroxymethyl-7,8-dihydropterin diphosphate. ATP + 6-(Hydroxymethyl)-7,8-dihydropterin <=> AMP + 6-Hydroxymethyl-7,8-dihydropterin diphosphate (R03503, EC 2.7.6.3). Catalysed by 2-amino-4-hydroxy-6-hydroxymethyldihydropteridine diphosphokinase: folK (KFB96_14995).
(9) From the product of step 7: 6-(Hydroxymethyl)-7,8-dihydropterin <=> Dihydropteroate. 6-(Hydroxymethyl)-7,8-dihydropterin + 4-Aminobenzoate <=> Dihydropteroate + H2O (R03066, EC 2.5.1.15). Catalysed by dihydropteroate synthase: folP (KFB96_20380).
(10) From the product of step 8: 6-Hydroxymethyl-7,8-dihydropterin diphosphate <=> Dihydropteroate. 6-Hydroxymethyl-7,8-dihydropterin diphosphate + 4-Aminobenzoate <=> Diphosphate + Dihydropteroate (R03067, EC 2.5.1.15). Catalysed by dihydropteroate synthase: folP.
(11) Dihydropteroate <=> Dihydrofolate. ATP + Dihydropteroate + L-Glutamate <=> ADP + Orthophosphate + Dihydrofolate (R02237, EC 6.3.2.12, 6.3.2.17). Catalysed by dihydrofolate synthase / folylpolyglutamate synthase: folC (KFB96_00375).
(12) Dihydrofolate <=> Tetrahydrofolate. Tetrahydrofolate + NAD+ <=> Dihydrofolate + NADH + H+ (R00936, EC 1.5.1.3). Catalysed by dihydrofolate reductase: KFB96_19825. Alternatively: Tetrahydrofolate + NADP+ <=> Dihydrofolate + NADPH + H+ (R00939, EC 1.5.1.3). Catalysed by dihydrofolate reductase: KFB96_19825.

[Reductive pentose phosphate cycle (Calvin cycle) (module M00165, complete in this genome)]
(1) CO2 + D-Ribulose 1,5-bisphosphate <=> 3-Phospho-D-glycerate. D-Ribulose 1,5-bisphosphate + CO2 + H2O <=> 2 3-Phospho-D-glycerate (R00024, EC 4.1.1.39). Catalysed by ribulose-bisphosphate carboxylase large chain: KFB96_08965, KFB96_13035, KFB96_21545; ribulose-bisphosphate carboxylase small chain: KFB96_08970, KFB96_21540.
(2) 3-Phospho-D-glycerate <=> 3-Phospho-D-glyceroyl phosphate. ATP + 3-Phospho-D-glycerate <=> ADP + 3-Phospho-D-glyceroyl phosphate (R01512, EC 2.7.2.3). Catalysed by phosphoglycerate kinase: KFB96_12385.
(3) 3-Phospho-D-glyceroyl phosphate <=> D-Glyceraldehyde 3-phosphate. D-Glyceraldehyde 3-phosphate + Orthophosphate + NAD+ <=> 3-Phospho-D-glyceroyl phosphate + NADH + H+ (R01061, EC 1.2.1.12). Catalysed by glyceraldehyde 3-phosphate dehydrogenase (phosphorylating): gap (KFB96_12375).
(4) D-Glyceraldehyde 3-phosphate <=> Glycerone phosphate (R01015, EC 5.3.1.1). Catalysed by triosephosphate isomerase (TIM): tpiA (KFB96_25070).
(5) D-Glyceraldehyde 3-phosphate + Glycerone phosphate <=> D-Fructose 1,6-bisphosphate. D-Fructose 1,6-bisphosphate <=> Glycerone phosphate + D-Glyceraldehyde 3-phosphate (R01068, EC 4.1.2.13). Catalysed by fructose-bisphosphate aldolase, class II: fba (KFB96_12395).
(6) D-Fructose 1,6-bisphosphate <=> D-Fructose 6-phosphate. D-Fructose 1,6-bisphosphate + H2O <=> D-Fructose 6-phosphate + Orthophosphate (R00762, EC 3.1.3.11). Catalysed by fructose-1,6-bisphosphatase I: KFB96_21345.
(7) D-Fructose 6-phosphate + D-Glyceraldehyde 3-phosphate <=> D-Erythrose 4-phosphate + D-Xylulose 5-phosphate (R01067, EC 2.2.1.1). Catalysed by transketolase: tkt (KFB96_12370).
(8) D-Erythrose 4-phosphate + Glycerone phosphate <=> Sedoheptulose 1,7-bisphosphate. Sedoheptulose 1,7-bisphosphate <=> Glycerone phosphate + D-Erythrose 4-phosphate (R01829, EC 4.1.2.13). Catalysed by fructose-bisphosphate aldolase, class II: fba.
(9) From the product of step 7: D-Erythrose 4-phosphate + D-Fructose 6-phosphate <=> Sedoheptulose 7-phosphate + D-Glyceraldehyde 3-phosphate. Sedoheptulose 7-phosphate + D-Glyceraldehyde 3-phosphate <=> D-Erythrose 4-phosphate + D-Fructose 6-phosphate (R08575, EC 2.2.1.2). Catalysed by transaldolase: tal (KFB96_13935).
(10) From the product of step 8: Sedoheptulose 1,7-bisphosphate <=> Sedoheptulose 7-phosphate. Reaction R01845. No gene is listed for this step.
(11) Sedoheptulose 7-phosphate + D-Glyceraldehyde 3-phosphate <=> D-Ribose 5-phosphate + D-Xylulose 5-phosphate (R01641, EC 2.2.1.1). Catalysed by transketolase: tkt.
(12) D-Ribose 5-phosphate <=> D-Ribulose 5-phosphate (R01056, EC 5.3.1.6). Catalysed by ribose 5-phosphate isomerase A: rpiA (KFB96_15620).
(13) From the product of step 11: D-Xylulose 5-phosphate <=> D-Ribulose 5-phosphate. D-Ribulose 5-phosphate <=> D-Xylulose 5-phosphate (R01529, EC 5.1.3.1). Catalysed by ribulose-phosphate 3-epimerase: rpe (KFB96_15720).
(14) D-Ribulose 5-phosphate <=> D-Ribulose 1,5-bisphosphate. ATP + D-Ribulose 5-phosphate <=> ADP + D-Ribulose 1,5-bisphosphate (R01523, EC 2.7.1.19). Catalysed by phosphoribulokinase: KFB96_14215.

[De novo purine biosynthesis, PRPP + glutamine => IMP (module M00048, complete in this genome)]
(1) 5-Phospho-alpha-D-ribose 1-diphosphate + L-Glutamine <=> 5-Phosphoribosylamine. 5-Phosphoribosylamine + Diphosphate + L-Glutamate <=> L-Glutamine + 5-Phospho-alpha-D-ribose 1-diphosphate + H2O (R01072, EC 2.4.2.14). Catalysed by amidophosphoribosyltransferase: purF (KFB96_00390).
(2) 5-Phosphoribosylamine <=> 5'-Phosphoribosylglycinamide. ATP + 5-Phosphoribosylamine + Glycine <=> ADP + Orthophosphate + 5'-Phosphoribosylglycinamide (R04144, EC 6.3.4.13). Catalysed by phosphoribosylamine---glycine ligase: purD (KFB96_18405).
(3) 5'-Phosphoribosylglycinamide <=> 5'-Phosphoribosyl-N-formylglycinamide. 10-Formyltetrahydrofolate + 5'-Phosphoribosylglycinamide <=> Tetrahydrofolate + 5'-Phosphoribosyl-N-formylglycinamide (R04325, EC 2.1.2.2). Catalysed by phosphoribosylglycinamide formyltransferase 1: purN (KFB96_03540). Alternatively: Formate + ATP + 5'-Phosphoribosylglycinamide <=> ADP + Orthophosphate + 5'-Phosphoribosyl-N-formylglycinamide (R06974, EC 6.3.1.21). Catalysed by phosphoribosylglycinamide formyltransferase 2: purT (KFB96_21340).
(4) 5'-Phosphoribosyl-N-formylglycinamide <=> 2-(Formamido)-N1-(5'-phosphoribosyl)acetamidine. ATP + 5'-Phosphoribosyl-N-formylglycinamide + L-Glutamine + H2O <=> ADP + Orthophosphate + 2-(Formamido)-N1-(5'-phosphoribosyl)acetamidine + L-Glutamate (R04463, EC 6.3.5.3). Catalysed by phosphoribosylformylglycinamidine synthase: purL (KFB96_07485).
(5) 2-(Formamido)-N1-(5'-phosphoribosyl)acetamidine <=> Aminoimidazole ribotide. ATP + 2-(Formamido)-N1-(5'-phosphoribosyl)acetamidine <=> ADP + Orthophosphate + Aminoimidazole ribotide (R04208, EC 6.3.3.1). Catalysed by phosphoribosylformylglycinamidine cyclo-ligase: purM (KFB96_03545).
(6) Aminoimidazole ribotide <=> 5-Carboxyamino-1-(5-phospho-D-ribosyl)imidazole. ATP + Aminoimidazole ribotide + HCO3- <=> ADP + Orthophosphate + 5-Carboxyamino-1-(5-phospho-D-ribosyl)imidazole (R07404, EC 6.3.4.18). Catalysed by 5-(carboxyamino)imidazole ribonucleotide synthase: purK (KFB96_19245).
(7) 5-Carboxyamino-1-(5-phospho-D-ribosyl)imidazole <=> 1-(5-Phospho-D-ribosyl)-5-amino-4-imidazolecarboxylate (R07405, EC 5.4.99.18). Catalysed by 5-(carboxyamino)imidazole ribonucleotide mutase: purE (KFB96_19250).
(8) 1-(5-Phospho-D-ribosyl)-5-amino-4-imidazolecarboxylate <=> 1-(5'-Phosphoribosyl)-5-amino-4-(N-succinocarboxamide)-imidazole. ATP + 1-(5-Phospho-D-ribosyl)-5-amino-4-imidazolecarboxylate + L-Aspartate <=> ADP + Orthophosphate + 1-(5'-Phosphoribosyl)-5-amino-4-(N-succinocarboxamide)-imidazole (R04591, EC 6.3.2.6). Catalysed by phosphoribosylaminoimidazole-succinocarboxamide synthase: KFB96_24055.
(9) 1-(5'-Phosphoribosyl)-5-amino-4-(N-succinocarboxamide)-imidazole <=> 1-(5'-Phosphoribosyl)-5-amino-4-imidazolecarboxamide. 1-(5'-Phosphoribosyl)-5-amino-4-(N-succinocarboxamide)-imidazole <=> Fumarate + 1-(5'-Phosphoribosyl)-5-amino-4-imidazolecarboxamide (R04559, EC 4.3.2.2). Catalysed by adenylosuccinate lyase: purB (KFB96_11500).
(10) 1-(5'-Phosphoribosyl)-5-amino-4-imidazolecarboxamide <=> 1-(5'-Phosphoribosyl)-5-formamido-4-imidazolecarboxamide. 10-Formyltetrahydrofolate + 1-(5'-Phosphoribosyl)-5-amino-4-imidazolecarboxamide <=> Tetrahydrofolate + 1-(5'-Phosphoribosyl)-5-formamido-4-imidazolecarboxamide (R04560, EC 2.1.2.3). Catalysed by phosphoribosylaminoimidazolecarboxamide formyltransferase / IMP cyclohydrolase: purH (KFB96_18415).
(11) 1-(5'-Phosphoribosyl)-5-formamido-4-imidazolecarboxamide <=> IMP. IMP + H2O <=> 1-(5'-Phosphoribosyl)-5-formamido-4-imidazolecarboxamide (R01127, EC 3.5.4.10). Catalysed by phosphoribosylaminoimidazolecarboxamide formyltransferase / IMP cyclohydrolase: purH.

[Pentose phosphate pathway (Pentose phosphate cycle) (module M00004, complete in this genome)]
(1) beta-D-Glucose 6-phosphate <=> D-Glucono-1,5-lactone 6-phosphate. beta-D-Glucose 6-phosphate + NADP+ <=> D-Glucono-1,5-lactone 6-phosphate + NADPH + H+ (R02736, EC 1.1.1.363, 1.1.1.49). Catalysed by glucose-6-phosphate 1-dehydrogenase: zwf (KFB96_02140), KFB96_26165. Alternatively: beta-D-Glucose 6-phosphate + NAD+ <=> D-Glucono-1,5-lactone 6-phosphate + NADH + H+ (R10907, EC 1.1.1.363). Catalysed by glucose-6-phosphate 1-dehydrogenase: zwf, KFB96_26165.
(2) D-Glucono-1,5-lactone 6-phosphate <=> 6-Phospho-D-gluconate. D-Glucono-1,5-lactone 6-phosphate + H2O <=> 6-Phospho-D-gluconate (R02035, EC 3.1.1.31). Catalysed by 6-phosphogluconolactonase: pgl (KFB96_22760).
(3) 6-Phospho-D-gluconate <=> D-Ribulose 5-phosphate. 6-Phospho-D-gluconate + NADP+ <=> D-Ribulose 5-phosphate + CO2 + NADPH + H+ (R01528, EC 1.1.1.44). Catalysed by 6-phosphogluconate dehydrogenase: gnd (KFB96_02145). Alternatively: 6-Phospho-D-gluconate + NAD+ <=> D-Ribulose 5-phosphate + CO2 + NADH + H+ (R10221, EC 1.1.1.343). Catalysed by 6-phosphogluconate dehydrogenase: gnd.
(4) D-Ribulose 5-phosphate <=> D-Xylulose 5-phosphate. Reaction R01529 (rpe), as in step 13 of module M00165.
(5) From the product of step 3: D-Ribulose 5-phosphate <=> D-Ribose 5-phosphate. Reaction R01056 (rpiA), as in step 12 of module M00165.
(6) D-Ribose 5-phosphate + D-Xylulose 5-phosphate <=> Sedoheptulose 7-phosphate + D-Glyceraldehyde 3-phosphate. Reaction R01641 (tkt), as in step 11 of module M00165.
(7) Sedoheptulose 7-phosphate + D-Glyceraldehyde 3-phosphate <=> D-Erythrose 4-phosphate + D-Fructose 6-phosphate. Reaction R08575 (tal), as in step 9 of module M00165.
(8) D-Erythrose 4-phosphate + D-Xylulose 5-phosphate <=> D-Fructose 6-phosphate + D-Glyceraldehyde 3-phosphate. Reaction R01067 (tkt), as in step 7 of module M00165.
(9) D-Fructose 6-phosphate <=> alpha-D-Glucose 6-phosphate. alpha-D-Glucose 6-phosphate <=> D-Fructose 6-phosphate (R13199, EC 5.3.1.9). Catalysed by glucose-6-phosphate isomerase: pgi (KFB96_26170).
(10) alpha-D-Glucose 6-phosphate <=> beta-D-Glucose 6-phosphate (R02739, EC 5.1.3.15, 5.3.1.9). Catalysed by glucose-6-phosphate 1-epimerase: KFB96_18635; glucose-6-phosphate isomerase: pgi.

[Valine/isoleucine biosynthesis, pyruvate => valine / 2-oxobutanoate => isoleucine (module M00019, complete in this genome)]
(1) Pyruvate <=> (S)-2-Acetolactate. (S)-2-Acetolactate + CO2 <=> 2 Pyruvate (R00226, EC 2.2.1.6). Catalysed by acetolactate synthase I/II/III large subunit: KFB96_00720, ilvB (KFB96_11110); acetolactate synthase I/III small subunit: ilvN (KFB96_00725).
(2) (S)-2-Acetolactate <=> 3-Hydroxy-3-methyl-2-oxobutanoic acid (R05071, EC 1.1.1.86). Catalysed by ketol-acid reductoisomerase: ilvC (KFB96_00730).
(3) 3-Hydroxy-3-methyl-2-oxobutanoic acid => (R)-2,3-Dihydroxy-3-methylbutanoate. (R)-2,3-Dihydroxy-3-methylbutanoate + NADP+ <=> 3-Hydroxy-3-methyl-2-oxobutanoic acid + NADPH + H+ (R04440, EC 1.1.1.86). Catalysed by ketol-acid reductoisomerase: ilvC.
* Alternative to steps 2-3: (S)-2-Acetolactate => (R)-2,3-Dihydroxy-3-methylbutanoate. (R)-2,3-Dihydroxy-3-methylbutanoate + NADP+ <=> (S)-2-Acetolactate + NADPH + H+ (R04439, EC 1.1.1.86). Catalysed by ketol-acid reductoisomerase: ilvC.
(4) (R)-2,3-Dihydroxy-3-methylbutanoate <=> 3-Methyl-2-oxobutanoic acid. (R)-2,3-Dihydroxy-3-methylbutanoate <=> 3-Methyl-2-oxobutanoic acid + H2O (R04441, EC 4.2.1.9). Catalysed by dihydroxy-acid dehydratase: ilvD (KFB96_00840).
(5) 3-Methyl-2-oxobutanoic acid <=> L-Valine. L-Valine + 2-Oxoglutarate <=> 3-Methyl-2-oxobutanoic acid + L-Glutamate (R01214, EC 2.6.1.42). Catalysed by branched-chain amino acid aminotransferase: KFB96_18645.
(6) New starting compound: 2-Oxobutanoate <=> (S)-2-Aceto-2-hydroxybutanoate. Pyruvate + 2-Oxobutanoate <=> (S)-2-Aceto-2-hydroxybutanoate + CO2 (R08648, EC 2.2.1.6). Catalysed by acetolactate synthase I/II/III large subunit: KFB96_00720, ilvB; acetolactate synthase I/III small subunit: ilvN.
(7) (S)-2-Aceto-2-hydroxybutanoate <=> (R)-3-Hydroxy-3-methyl-2-oxopentanoate (R05069, EC 1.1.1.86). Catalysed by ketol-acid reductoisomerase: ilvC.
(8) (R)-3-Hydroxy-3-methyl-2-oxopentanoate => (R)-2,3-Dihydroxy-3-methylpentanoate. (R)-2,3-Dihydroxy-3-methylpentanoate + NADP+ <=> (R)-3-Hydroxy-3-methyl-2-oxopentanoate + NADPH + H+ (R05068, EC 1.1.1.86). Catalysed by ketol-acid reductoisomerase: ilvC.
(9) (R)-2,3-Dihydroxy-3-methylpentanoate <=> (S)-3-Methyl-2-oxopentanoic acid. (R)-2,3-Dihydroxy-3-methylpentanoate <=> (S)-3-Methyl-2-oxopentanoic acid + H2O (R05070, EC 4.2.1.9). Catalysed by dihydroxy-acid dehydratase: ilvD.
(10) (S)-3-Methyl-2-oxopentanoic acid <=> L-Isoleucine. L-Isoleucine + 2-Oxoglutarate <=> (S)-3-Methyl-2-oxopentanoic acid + L-Glutamate (R02199, EC 2.6.1.42). Catalysed by branched-chain amino acid aminotransferase: KFB96_18645.

[Glycolysis (Embden-Meyerhof pathway), glucose => pyruvate (module M00001, complete in this genome)]
(1) alpha-D-Glucose <=> alpha-D-Glucose 6-phosphate. ATP + alpha-D-Glucose <=> ADP + alpha-D-Glucose 6-phosphate (R01786, EC 2.7.1.2). Catalysed by glucokinase: glk (KFB96_09255).
(2) alpha-D-Glucose 6-phosphate <=> D-Fructose 6-phosphate. Reaction R13199 (pgi), as in step 9 of module M00004.
(3) D-Fructose 6-phosphate <=> D-Fructose 1,6-bisphosphate. ATP + D-Fructose 6-phosphate <=> ADP + D-Fructose 1,6-bisphosphate (R00756, EC 2.7.1.11). Catalysed by ATP-dependent phosphofructokinase / diphosphate-dependent phosphofructokinase: KFB96_15570.
(4) D-Fructose 1,6-bisphosphate <=> Glycerone phosphate + D-Glyceraldehyde 3-phosphate. Reaction R01068 (fba), as in step 5 of module M00165.
(5) Glycerone phosphate <=> D-Glyceraldehyde 3-phosphate. Reaction R01015 (tpiA), as in step 4 of module M00165.
(6) D-Glyceraldehyde 3-phosphate <=> 3-Phospho-D-glyceroyl phosphate. Reaction R01061 (gap), as in step 3 of module M00165.
(7) 3-Phospho-D-glyceroyl phosphate <=> 3-Phospho-D-glycerate. Reaction R01512 (KFB96_12385), as in step 2 of module M00165.
(8) 3-Phospho-D-glycerate <=> 2-Phospho-D-glycerate. 2-Phospho-D-glycerate <=> 3-Phospho-D-glycerate (R01518, EC 5.4.2.11, 5.4.2.12). Catalysed by 2,3-bisphosphoglycerate-independent phosphoglycerate mutase: gpmI (KFB96_10590); 2,3-bisphosphoglycerate-dependent phosphoglycerate mutase: KFB96_15255.
(9) 2-Phospho-D-glycerate <=> Phosphoenolpyruvate. 2-Phospho-D-glycerate <=> Phosphoenolpyruvate + H2O (R00658, EC 4.2.1.11). Catalysed by enolase 1/2/3: eno (KFB96_23655).
(10) Phosphoenolpyruvate <=> Pyruvate. ATP + Pyruvate <=> ADP + Phosphoenolpyruvate (R00200, EC 2.7.1.40). Catalysed by pyruvate kinase: pyk (KFB96_05690), pyk (KFB96_12390).

[Lysine biosynthesis, succinyl-DAP pathway, aspartate => lysine (module M00016, complete in this genome)]
(1) L-Aspartate <=> 4-Phospho-L-aspartate. ATP + L-Aspartate <=> ADP + 4-Phospho-L-aspartate (R00480, EC 2.7.2.4). Catalysed by aspartate kinase: KFB96_04085.
(2) 4-Phospho-L-aspartate <=> L-Aspartate 4-semialdehyde. L-Aspartate 4-semialdehyde + Orthophosphate + NADP+ <=> 4-Phospho-L-aspartate + NADPH + H+ (R02291, EC 1.2.1.11). Catalysed by aspartate-semialdehyde dehydrogenase: asd (KFB96_00340).
(3) L-Aspartate 4-semialdehyde <=> (2S,4S)-4-Hydroxy-2,3,4,5-tetrahydrodipicolinate. L-Aspartate 4-semialdehyde + Pyruvate <=> (2S,4S)-4-Hydroxy-2,3,4,5-tetrahydrodipicolinate + H2O (R10147, EC 4.3.3.7). Catalysed by 4-hydroxy-tetrahydrodipicolinate synthase: KFB96_25155.
(4) (2S,4S)-4-Hydroxy-2,3,4,5-tetrahydrodipicolinate <=> 2,3,4,5-Tetrahydrodipicolinate. 2,3,4,5-Tetrahydrodipicolinate + NAD+ + H2O <=> (2S,4S)-4-Hydroxy-2,3,4,5-tetrahydrodipicolinate + NADH + H+ (R04198, EC 1.17.1.8). Catalysed by 4-hydroxy-tetrahydrodipicolinate reductase: dapB (KFB96_01330). Alternatively: 2,3,4,5-Tetrahydrodipicolinate + NADP+ + H2O <=> (2S,4S)-4-Hydroxy-2,3,4,5-tetrahydrodipicolinate + NADPH + H+ (R04199, EC 1.17.1.8). Catalysed by 4-hydroxy-tetrahydrodipicolinate reductase: dapB.
(5) 2,3,4,5-Tetrahydrodipicolinate <=> N-Succinyl-2-L-amino-6-oxoheptanedioate. Succinyl-CoA + 2,3,4,5-Tetrahydrodipicolinate + H2O <=> CoA + N-Succinyl-2-L-amino-6-oxoheptanedioate (R04365, EC 2.3.1.117). Catalysed by 2,3,4,5-tetrahydropyridine-2,6-dicarboxylate N-succinyltransferase: dapD (KFB96_05285).
(6) N-Succinyl-2-L-amino-6-oxoheptanedioate <=> N-Succinyl-LL-2,6-diaminoheptanedioate. N-Succinyl-LL-2,6-diaminoheptanedioate + 2-Oxoglutarate <=> N-Succinyl-2-L-amino-6-oxoheptanedioate + L-Glutamate (R04475, EC 2.6.1.17). Catalysed by acetylornithine/N-succinyldiaminopimelate aminotransferase: KFB96_15105; N-succinyldiaminopimelate aminotransferase: dapC (KFB96_05280).
(7) N-Succinyl-LL-2,6-diaminoheptanedioate <=> LL-2,6-Diaminoheptanedioate. N-Succinyl-LL-2,6-diaminoheptanedioate + H2O <=> Succinate + LL-2,6-Diaminoheptanedioate (R02734, EC 3.5.1.18). Catalysed by succinyl-diaminopimelate desuccinylase: dapE (KFB96_05295).
(8) LL-2,6-Diaminoheptanedioate <=> meso-2,6-Diaminoheptanedioate (R02735, EC 5.1.1.7). Catalysed by diaminopimelate epimerase: dapF (KFB96_14655).
(9) meso-2,6-Diaminoheptanedioate <=> L-Lysine. meso-2,6-Diaminoheptanedioate <=> L-Lysine + CO2 (R00451, EC 4.1.1.20). Catalysed by diaminopimelate decarboxylase: lysA (KFB96_14645).

[Cobalamin biosynthesis, cobyrinate a,c-diamide => cobalamin (module M00122, complete in this genome)]
(1) Cob(II)yrinate a,c diamide <=> Adenosyl cobyrinate a,c diamide. 2 ATP + 2 Cob(II)yrinate a,c diamide + [Reduced NADPH---hemoprotein reductase] <=> 2 Triphosphate + 2 Adenosyl cobyrinate a,c diamide + [Oxidized NADPH---hemoprotein reductase] (R12184, EC 2.5.1.17). Catalysed by cob(I)alamin adenosyltransferase: cobO (KFB96_22655).
(2) Adenosyl cobyrinate a,c diamide <=> Adenosyl cobyrinate hexaamide. Adenosyl cobyrinate a,c diamide + 4 L-Glutamine + 4 ATP + 4 H2O <=> Adenosyl cobyrinate hexaamide + 4 L-Glutamate + 4 Orthophosphate + 4 ADP (R05225, EC 6.3.5.10). Catalysed by adenosylcobyric acid synthase: KFB96_00270.
(3) Adenosyl cobyrinate hexaamide <=> Adenosyl cobinamide. ATP + Adenosyl cobyrinate hexaamide + (R)-1-Aminopropan-2-ol <=> ADP + Orthophosphate + Adenosyl cobinamide (R07302, EC 6.3.1.10). Catalysed by cobalamin biosynthesis protein CobC: KFB96_00265; adenosylcobinamide-phosphate synthase: cobD (KFB96_01140).
